octanoyl-[acyl-carrier protein] biosynthesis (mitochondria, yeast) in an organism or community that the file does not name
Subsystem of ec042 (PaulineGHG/aucomana), a genome-scale metabolic model of an organism or community that the file does not name. It holds 8 reactions and 6 genes.

reaction | equation | compartment | EC | gene rule | PMID
RXN-9514: acetoacetyl-[acyl-carrier protein] reductase | H+ + an acetoacetyl-[acp] + NADPH => a (3R)-3-hydroxybutanoyl-[acp] + NADP+ | cytosol | - | (EC042_1163) or (EC042_3753) | -
4.2.1.58-RXN: (3R)-3-hydroxybutanoyl-[acyl-carrier-protein] hydratase | a (3R)-3-hydroxybutanoyl-[acp] => H2O + a (2E)-but-2-enoyl-[acp] | cytosol | - | EC042_1039 | -
RXN-9516: 3-oxo-hexanoyl-[acyl-carrier protein] synthase | a butanoyl-[acp] + a malonyl-[acp] + H+ => a 3-oxohexanoyl-[acp] + CO2 + a soluble [acyl-carrier protein] | cytosol | - | (EC042_1165) or (EC042_2564) or (EC042_1161) | -
RXN-9518: 3-hydroxyhexanoyl-[acyl-carrier protein] reductase | a 3-oxohexanoyl-[acp] + NADPH + H+ => a (3R)-3-hydroxyhexanoyl-[acp] + NADP+ | cytosol | - | (EC042_1163) or (EC042_3753) | -
RXN-9520: (3R)-3-Hydroxybutanoyl-[acyl-carrier-protein] hydro-lyase | a (3R)-3-hydroxyhexanoyl-[acp] => a (2E)-hex-2-enoyl-[acp] + H2O | cytosol | - | EC042_1039 | -
RXN-9523: 3-oxo-octanoyl-[acyl-carrier protein] synthase | a hexanoyl-[acp] + a malonyl-[acp] + H+ => a 3-oxooctanoyl-[acp] + CO2 + a soluble [acyl-carrier protein] | cytosol | - | (EC042_1165) or (EC042_2564) or (EC042_1161) | -
RXN-9524: 3-oxo-octanoyl-[acyl-carrier protein] reductase | a 3-oxooctanoyl-[acp] + H+ + NADPH => NADP+ + a (3R)-3-hydroxyoctanoyl-[acp] | cytosol | - | (EC042_1163) or (EC042_3753) | -
4.2.1.59-RXN: (3R)-3-hydroxyoctanoyl-[acyl-carrier protein] hydro-lyase (oct-2-enoyl-[acyl-carrier protein]-forming) | a (3R)-3-hydroxyoctanoyl-[acp] => a (2E)-oct-2-enoyl-[acp] + H2O | cytosol | - | EC042_1039 | -